AGORA2 Bacillus thuringiensis serovar andalousiensis BGSC 4AW1: Aminosugar metabolism
Organism: Bacillus thuringiensis serovar andalousiensis BGSC 4AW1
11 reactions and 15 genes.

- N-acetyl-D-glucosamine + ATP -> N-acetyl-D-glucosamine 6-phosphate(2-) + ADP + H+ in the cytosol. N-Acetylglucosamine Kinase (EC 2.7.1.59), no gene assigned.
- N-acetyl-D-glucosamine 6-phosphate(2-) + H2O -> Acetate + D-Glucosamine 6-phosphate in the cytosol. N-Acetylglucosamine-6-Phosphate Deacetylase (EC 3.5.1.25), encoded by BTHUR0009_RS19505.
- D-Glucosamine 6-phosphate + H2O -> D-Fructose 6-phosphate + Ammonium in the cytosol. Glucosamine-6-Phosphate Deaminase (EC 3.5.99.6), encoded by BTHUR0009_RS19510.
- D-Fructose 6-phosphate + L-glutamine -> D-Glucosamine 6-phosphate + L-glutamate in the cytosol. Glutamine-Fructose-6-Phosphate Transaminase (EC 2.6.1.16), encoded by 527032.3.3839.peg.
- N-Acetyl-D-glucosamine 1-phosphate + H+ + UTP -> Diphosphate + UDP-N-acetyl-alpha-D-glucosamine(2-) in the cytosol. UDP-N-Acetylglucosamine Diphosphorylase (EC 2.7.7.23), encoded by 527032.3.2879_5_4.peg.
- UDP-N-acetyl-alpha-D-glucosamine(2-) <-> UDP-N-acetyl-D-mannosamine in the cytosol. UDP-N-acetylglucosamine 2-epimerase (EC 5.1.3.14), encoded by BTHUR0009_RS25210.
- UDP-N-acetyl-D-mannosamine + Undecaprenyl diphospho N-acetyl-glucosamine <-> N-Acetyl-beta-D-mannosaminyl-1,4-N-acetyl-D- glucosaminyldiphosphoundecaprenol + H+ + UDP in the cytosol. beta-1,4-N-acetylmannosaminyltransferase (EC 2.4.1.187), encoded by BTHUR0009_RS27285 or BTHUR0009_RS26290 or BTHUR0009_RS14525.
- H2O + UDP-N-acetyl-alpha-D-glucosamine(2-) <-> N-acetyl-D-mannosamine + H+ + UDP in the cytosol. UDP-N-acetyl-D-glucosamine 2-epimerase (Hydrolysis) (EC 3.2.1.183, 5.1.3.14, 5.1.3.7), encoded by BTHUR0009_RS25210.
- N-acetyl-D-mannosamine + ATP -> N-acetyl-D-mannosamine 6-phosphate(2-) + ADP + H+ in the cytosol. N-Acetyl-D-Mannosamine Kinase (EC 2.7.1.60), encoded by BTHUR0009_RS26735.
- UDP-N-acetyl-alpha-D-glucosamine(2-) <-> UDP-N-acetyl-D-galactosamine(2-) in the cytosol. UDP-N-Acetylglucosamine 4-Epimerase (EC 5.1.3.7), encoded by BTHUR0009_RS25555 or BTHUR0009_RS04885 or BTHUR0009_RS26420 or BTHUR0009_RS01485.
- Phosphoenolpyruvate + UDP-N-acetyl-alpha-D-glucosamine(2-) <-> phosphate + UDP-N-acetyl-3-O-(1-carboxyvinyl)-D-glucosamine in the cytosol. UDP-N-acetylglucosamine 1-carboxyvinyltransferase (EC 2.5.1.7), encoded by BTHUR0009_RS25625 or BTHUR0009_RS25860.

Genes: BTHUR0009_RS19505, BTHUR0009_RS26735, BTHUR0009_RS19510, 527032.3.3839.peg, BTHUR0009_RS27285, BTHUR0009_RS26290, BTHUR0009_RS14525, BTHUR0009_RS25210, BTHUR0009_RS25555, BTHUR0009_RS04885, BTHUR0009_RS26420, BTHUR0009_RS01485, BTHUR0009_RS25625, BTHUR0009_RS25860, 527032.3.2879_5_4.peg